A KEGG organism pathway
Organism: Ferrimonas balearica (Prokaryotes > Bacteria > other Gammaproteobacteria > Ferrimonas) (part 5 of 8)
Derived from the reference map by orthology, which does not show that the pathway is active here.

[Reaction sequence 68 (genes listed for only part of it)]
3. N-Acetyl-L-glutamate 5-phosphate <=> N-Acetyl-L-glutamate 5-semialdehyde. N-Acetyl-L-glutamate 5-semialdehyde + Orthophosphate + NADP+ <=> N-Acetyl-L-glutamate 5-phosphate + NADPH + H+ (R03443, EC 1.2.1.38). Catalysed by N-acetyl-gamma-glutamyl-phosphate reductase: Fbal_0310.
4. N-Acetyl-L-glutamate 5-semialdehyde <=> N-Acetylornithine. N-Acetylornithine + 2-Oxoglutarate <=> N-Acetyl-L-glutamate 5-semialdehyde + L-Glutamate (R02283, EC 2.6.1.11). Catalysed by acetylornithine/N-succinyldiaminopimelate aminotransferase: Fbal_3405.
5. N-Acetylornithine <=> L-Ornithine. Reaction R00669 or R02282. No gene is listed for this step.

[Reaction sequence 69 (genes listed for only part of it)]
1. Sedoheptulose 7-phosphate <=> D-glycero-beta-D-manno-Heptose 7-phosphate (R05645, EC 5.3.1.28). Catalysed by D-sedoheptulose 7-phosphate isomerase: Fbal_0332.
2. D-glycero-beta-D-manno-Heptose 7-phosphate <=> D-glycero-beta-D-manno-Heptose 1,7-bisphosphate. ATP + D-glycero-beta-D-manno-Heptose 7-phosphate <=> ADP + D-glycero-beta-D-manno-Heptose 1,7-bisphosphate (R05646, EC 2.7.1.167). Catalysed by D-beta-D-heptose 7-phosphate kinase / D-beta-D-heptose 1-phosphate adenosyltransferase: D-alpha (Fbal_0559).
3. D-glycero-beta-D-manno-Heptose 1,7-bisphosphate <=> D-glycero-beta-D-manno-Heptose 1-phosphate. D-glycero-beta-D-manno-Heptose 1,7-bisphosphate + H2O <=> D-glycero-beta-D-manno-Heptose 1-phosphate + Orthophosphate (R05647, EC 3.1.3.82). Catalysed by D-glycero-D-manno-heptose 1,7-bisphosphate phosphatase: Fbal_2388.
4. D-glycero-beta-D-manno-Heptose 1-phosphate <=> ADP-D-glycero-beta-D-manno-heptose. ATP + D-glycero-beta-D-manno-Heptose 1-phosphate <=> Diphosphate + ADP-D-glycero-beta-D-manno-heptose (R05644, EC 2.7.7.70). Catalysed by D-beta-D-heptose 7-phosphate kinase / D-beta-D-heptose 1-phosphate adenosyltransferase: D-alpha.
5. ADP-D-glycero-beta-D-manno-heptose <=> ADP-L-glycero-beta-D-manno-heptose. Reaction R05176. No gene is listed for this step.

[Reaction sequence 70]
1. Nitrate <=> Nitrite. Nitrite + Acceptor + H2O <=> Nitrate + Reduced acceptor (R00798, EC 1.7.99.-). Catalysed by nitrate reductase (cytochrome): Fbal_3625, Fbal_3628, Fbal_3632; nitrate reductase (cytochrome), electron transfer subunit: Fbal_3624, Fbal_3627, Fbal_3631. Alternatively: 2 Ferrocytochrome + Nitrate <=> 2 Ferricytochrome + Nitrite + H2O (R03071, EC 1.9.6.1). Catalysed by nitrate reductase (cytochrome): Fbal_3625, Fbal_3628, Fbal_3632.
2. Nitrite <=> Ammonia. Ammonia + 3 NAD+ + 2 H2O <=> Nitrite + 3 NADH + 3 H+ (R00787, EC 1.7.1.15). Catalysed by nitrite reductase (NADH) small subunit: Fbal_2764. Alternatively: Ammonia + 2 H2O + 6 Ferricytochrome c <=> Nitrite + 6 Ferrocytochrome c + 6 H+ (R05712, EC 1.7.2.2). Catalysed by nitrite reductase (cytochrome c-552): Nitrite reductase (cytochrome (Fbal_1273), Fbal_2153, Nitrite reductase (cytochrome (Fbal_3133), Fbal_3383.

[Reaction sequence 71 (genes listed for only part of it)]
1. L-Arginine <=> N2-Succinyl-L-arginine. Succinyl-CoA + L-Arginine <=> CoA + N2-Succinyl-L-arginine (R00832, EC 2.3.1.109). Catalysed by arginine N-succinyltransferase: Fbal_3404.
2. N2-Succinyl-L-arginine <=> N2-Succinyl-L-ornithine. N2-Succinyl-L-arginine + 2 H2O <=> N2-Succinyl-L-ornithine + CO2 + 2 Ammonia (R04189, EC 3.5.3.23). Catalysed by succinylarginine dihydrolase: Fbal_2522.
3. N2-Succinyl-L-ornithine <=> N-Succinyl-L-glutamate 5-semialdehyde. Reaction R04217. No gene is listed for this step.
4. N-Succinyl-L-glutamate 5-semialdehyde <=> N-Succinyl-L-glutamate. N-Succinyl-L-glutamate 5-semialdehyde + NAD+ + H2O <=> N-Succinyl-L-glutamate + NADH + H+ (R05049, EC 1.2.1.71). Catalysed by succinylglutamic semialdehyde dehydrogenase: Fbal_3403.
5. N-Succinyl-L-glutamate <=> L-Glutamate. N-Succinyl-L-glutamate + H2O <=> L-Glutamate + Succinate (R00411, EC 3.5.1.96). Catalysed by succinylglutamate desuccinylase: Fbal_2359.

[Reaction sequence 72 (genes listed for only part of it)]
1. AMP <=> IMP. Reaction R00181. No gene is listed for this step.
2. IMP <=> Inosine. IMP + H2O <=> Inosine + Orthophosphate (R01126, EC 3.1.3.5). Catalysed by 5'-nucleotidase: Fbal_1250; 5'/3'-nucleotidase: 5'-nucleotidase (Fbal_0850).
3. From the substrate of step 1: AMP <=> Adenosine. AMP + H2O <=> Adenosine + Orthophosphate (R00183, EC 3.1.3.5). Catalysed by 5'-nucleotidase: Fbal_1250; 5'/3'-nucleotidase: 5'-nucleotidase.
4. Adenosine <=> Inosine. Adenosine + H2O <=> Inosine + Ammonia (R01560, EC 3.5.4.4). Catalysed by adenosine deaminase: Fbal_2181; purine-nucleoside/S-methyl-5'-thioadenosine phosphorylase / adenosine deaminase: Fbal_0801.
5. Inosine <=> Hypoxanthine. Inosine + Orthophosphate <=> Hypoxanthine + alpha-D-Ribose 1-phosphate (R01863, EC 2.4.2.1). Catalysed by purine-nucleoside phosphorylase: Fbal_1222; purine-nucleoside phosphorylase: Fbal_2102, Fbal_2854; purine-nucleoside/S-methyl-5'-thioadenosine phosphorylase / adenosine deaminase: Fbal_0801.
6. Hypoxanthine <=> Xanthine. Reaction R01768 or R01769. No gene is listed for this step.
7. Xanthine <=> Urate. Reaction R02103 or R02107. No gene is listed for this step.

[Reaction sequence 73]
1. Chorismate <=> Prephenate (R01715, EC 5.4.99.5). Catalysed by chorismate mutase / prephenate dehydratase: Fbal_0753; chorismate mutase / prephenate dehydrogenase: Fbal_0744.
2. Prephenate <=> Phenylpyruvate. Prephenate <=> Phenylpyruvate + H2O + CO2 (R01373, EC 4.2.1.51). Catalysed by chorismate mutase / prephenate dehydratase: Fbal_0753.
3. Phenylpyruvate <=> L-Phenylalanine. L-Phenylalanine + 2-Oxoglutarate <=> Phenylpyruvate + L-Glutamate (R00694, EC 2.6.1.1, 2.6.1.9). Catalysed by aspartate aminotransferase: Fbal_1917; histidinol-phosphate aminotransferase: Fbal_1711, Fbal_1941, Fbal_3558.

[Reaction sequence 74 (genes listed for only part of it)]
1. Pyruvate <=> (R)-2-Methylmalate. Reaction R07399. No gene is listed for this step.
2. (R)-2-Methylmalate <=> 2-Methylmaleate. (R)-2-Methylmalate <=> 2-Methylmaleate + H2O (R03896, EC 4.2.1.35). Catalysed by 3-isopropylmalate/(R)-2-methylmalate dehydratase large subunit: Fbal_3681; 3-isopropylmalate/(R)-2-methylmalate dehydratase small subunit: Fbal_3680.
3. 2-Methylmaleate <=> D-erythro-3-Methylmalate. 2-Methylmaleate + H2O <=> D-erythro-3-Methylmalate (R03898, EC 4.2.1.35). Catalysed by 3-isopropylmalate/(R)-2-methylmalate dehydratase large subunit: Fbal_3681; 3-isopropylmalate/(R)-2-methylmalate dehydratase small subunit: Fbal_3680.
4. D-erythro-3-Methylmalate <=> 2-Oxobutanoate. 2-Oxobutanoate + CO2 + NADH + H+ <=> D-erythro-3-Methylmalate + NAD+ (R00994, EC 1.1.1.85). Catalysed by 3-isopropylmalate dehydrogenase: Fbal_3682.

[Reaction sequence 75 (genes listed for only part of it)]
1. L-Methionine <=> S-Adenosyl-L-methionine. Orthophosphate + Diphosphate + S-Adenosyl-L-methionine <=> ATP + L-Methionine + H2O (R00177, EC 2.5.1.6). Catalysed by S-adenosylmethionine synthetase: Fbal_0605.
2. S-Adenosyl-L-methionine <=> S-Adenosyl-L-homocysteine. Reaction R10404. No gene is listed for this step.
3. S-Adenosyl-L-homocysteine <=> S-Ribosyl-L-homocysteine. S-Adenosyl-L-homocysteine + H2O <=> S-Ribosyl-L-homocysteine + Adenine (R00194, EC 3.2.2.9). Catalysed by adenosylhomocysteine nucleosidase: Fbal_0650.
4. S-Ribosyl-L-homocysteine <=> L-Homocysteine. S-Ribosyl-L-homocysteine <=> (S)-4,5-Dihydroxypentane-2,3-dione + L-Homocysteine (R01291, EC 4.4.1.21). Catalysed by S-ribosylhomocysteine lyase: Fbal_0895.
5. L-Homocysteine <=> L-Cystathionine. Reaction R10305. No gene is listed for this step.
6. L-Cystathionine <=> L-Cysteine. Reaction R01001. No gene is listed for this step.

[Reaction sequence 76 (genes listed for only part of it)]
1. GMP <=> Guanosine. GMP + H2O <=> Guanosine + Orthophosphate (R01227, EC 3.1.3.5). Catalysed by 5'-nucleotidase: Fbal_1250; 5'/3'-nucleotidase: 5'-nucleotidase.
2. Guanosine <=> Guanine. Guanosine + Orthophosphate <=> Guanine + alpha-D-Ribose 1-phosphate (R02147, EC 2.4.2.1). Catalysed by purine-nucleoside phosphorylase: Fbal_1222; purine-nucleoside phosphorylase: Fbal_2102, Fbal_2854; purine-nucleoside/S-methyl-5'-thioadenosine phosphorylase / adenosine deaminase: Fbal_0801.
3. Guanine <=> Xanthine. Guanine + H2O <=> Xanthine + Ammonia (R01676, EC 3.5.4.3). Catalysed by guanine deaminase: Fbal_1320.
4. Xanthine <=> Urate. Reaction R02103 or R02107. No gene is listed for this step.

[Reaction sequence 77 (genes listed for only part of it)]
1. 5-(2-Hydroxyethyl)-4-methylthiazole <=> 4-Methyl-5-(2-phosphooxyethyl)thiazole. Reaction R04448. No gene is listed for this step.
2. New starting compound: 4-Amino-5-hydroxymethyl-2-methylpyrimidine <=> 4-Amino-2-methyl-5-(phosphooxymethyl)pyrimidine. ATP + 4-Amino-5-hydroxymethyl-2-methylpyrimidine <=> ADP + 4-Amino-2-methyl-5-(phosphooxymethyl)pyrimidine (R03471, EC 2.7.1.49). Catalysed by hydroxymethylpyrimidine kinase / phosphomethylpyrimidine kinase / thiamine-phosphate diphosphorylase: Fbal_2033.
3. 4-Amino-2-methyl-5-(phosphooxymethyl)pyrimidine <=> 4-Amino-5-hydroxymethyl-2-methylpyrimidine diphosphate. Reaction R04509 (Fbal_2033), as in step 7 of reaction sequence 17.
4. 4-Amino-5-hydroxymethyl-2-methylpyrimidine diphosphate + 4-Methyl-5-(2-phosphooxyethyl)thiazole <=> Thiamin monophosphate. 4-Amino-5-hydroxymethyl-2-methylpyrimidine diphosphate + 4-Methyl-5-(2-phosphooxyethyl)thiazole <=> Diphosphate + Thiamin monophosphate (R03223, EC 2.5.1.3). Catalysed by hydroxymethylpyrimidine kinase / phosphomethylpyrimidine kinase / thiamine-phosphate diphosphorylase: Fbal_2033.

[Reaction sequence 78 (genes listed for only part of it)]
1. Dimethylallyl diphosphate + Isopentenyl diphosphate <=> Geranyl diphosphate. Dimethylallyl diphosphate + Isopentenyl diphosphate <=> Diphosphate + Geranyl diphosphate (R01658, EC 2.5.1.1). Catalysed by farnesyl diphosphate synthase: Fbal_0875.
2. Geranyl diphosphate + Isopentenyl diphosphate <=> trans,trans-Farnesyl diphosphate. Geranyl diphosphate + Isopentenyl diphosphate <=> Diphosphate + trans,trans-Farnesyl diphosphate (R02003, EC 2.5.1.10). Catalysed by farnesyl diphosphate synthase: Fbal_0875.
3. trans,trans-Farnesyl diphosphate + Isopentenyl diphosphate <=> Geranylgeranyl diphosphate. Reaction R02061. No gene is listed for this step.

[Reaction sequence 79 (genes listed for only part of it)]
1. Sedoheptulose 7-phosphate <=> D-glycero-alpha-D-manno-Heptose 7-phosphate (R09769, EC 5.3.1.28). Catalysed by D-sedoheptulose 7-phosphate isomerase: Fbal_0332.
2. D-glycero-alpha-D-manno-Heptose 7-phosphate <=> D-glycero-alpha-D-manno-Heptose 1,7-bisphosphate. Reaction R09770. No gene is listed for this step.
3. D-glycero-alpha-D-manno-Heptose 1,7-bisphosphate <=> D-glycero-alpha-D-manno-Heptose 1-phosphate. D-glycero-alpha-D-manno-Heptose 1,7-bisphosphate + H2O <=> D-glycero-alpha-D-manno-Heptose 1-phosphate + Orthophosphate (R09771, EC 3.1.3.83). Catalysed by D-glycero-D-manno-heptose 1,7-bisphosphate phosphatase: Fbal_2388.
4. D-glycero-alpha-D-manno-Heptose 1-phosphate <=> GDP-D-glycero-alpha-D-manno-heptose. Reaction R09772. No gene is listed for this step.

[Further reactions]
  3-Hydroxypropionyl-CoA <=> Propenoyl-CoA. 3-Hydroxypropionyl-CoA <=> Propenoyl-CoA + H2O (R03045, EC 4.2.1.17). Catalysed by 3-hydroxyacyl-CoA dehydrogenase / enoyl-CoA hydratase / 3-hydroxybutyryl-CoA epimerase: 3-hydroxyacyl-CoA dehydrogenase; 3-hydroxyacyl-CoA dehydrogenase / enoyl-CoA hydratase / 3-hydroxybutyryl-CoA epimerase / enoyl-CoA isomerase: Fbal_0012.
  Propenoyl-CoA <=> Propanoyl-CoA. Propanoyl-CoA + NADP+ <=> Propenoyl-CoA + NADPH + H+ (R00919, EC 1.3.1.-). Catalysed by acrylyl-CoA reductase (NADPH): Fbal_3387.
  7,9,12-Octaketide intermediate 3 <=> Octaketide bicyclic intermediate. 7,9,12-Octaketide intermediate 3 <=> Octaketide bicyclic intermediate + H2O (R09305, EC 4.-.-.-). Catalysed by cyclase: Fbal_2496.
  Acetaldehyde <=> Acetyl-CoA. Acetaldehyde + CoA + NAD+ <=> Acetyl-CoA + NADH + H+ (R00228, EC 1.2.1.10). Catalysed by acetaldehyde dehydrogenase / alcohol dehydrogenase: alcohol dehydrogenase AdhE (Fbal_1490).
  3-Oxo-OPC8-CoA <=> OPC6-CoA. OPC6-CoA + Acetyl-CoA <=> CoA + 3-Oxo-OPC8-CoA (R07891, EC 2.3.1.16). Catalysed by acetyl-CoA acyltransferase: Fbal_0011, Fbal_2631.
  3-Oxo-OPC6-CoA <=> OPC4-CoA. OPC4-CoA + Acetyl-CoA <=> CoA + 3-Oxo-OPC6-CoA (R07895, EC 2.3.1.16). Catalysed by acetyl-CoA acyltransferase: Fbal_0011, Fbal_2631.
  3-Oxo-OPC4-CoA <=> (+)-7-Isojasmonic acid CoA. (+)-7-Isojasmonic acid CoA + Acetyl-CoA <=> CoA + 3-Oxo-OPC4-CoA (R07899, EC 2.3.1.16). Catalysed by acetyl-CoA acyltransferase: Fbal_0011, Fbal_2631.
  Acetoacetyl-CoA <=> (R)-3-Hydroxybutanoyl-CoA. (R)-3-Hydroxybutanoyl-CoA + NADP+ <=> Acetoacetyl-CoA + NADPH + H+ (R01977, EC 1.1.1.36). Catalysed by acetoacetyl-CoA reductase: Fbal_3526.
  2-Oxoglutarate <=> L-Glutamate. L-Glutamate + NADP+ + H2O <=> 2-Oxoglutarate + Ammonia + NADPH + H+ (R00248, EC 1.4.1.13). Catalysed by glutamate synthase (NADPH) large chain: Fbal_0657; glutamate synthase (NADPH) small chain: Fbal_0656.
  D-Erythrose 4-phosphate + Glycerone phosphate <=> Sedoheptulose 1,7-bisphosphate. Sedoheptulose 1,7-bisphosphate <=> Glycerone phosphate + D-Erythrose 4-phosphate (R01829, EC 4.1.2.13). Catalysed by fructose-bisphosphate aldolase, class II: Fbal_3078.
  5'-Methylthioadenosine <=> 5-Methylthio-D-ribose. 5'-Methylthioadenosine + H2O <=> Adenine + 5-Methylthio-D-ribose (R01401, EC 3.2.2.9). Catalysed by adenosylhomocysteine nucleosidase: Fbal_0650.
  5'-Methylthioadenosine <=> S-Methyl-5-thio-D-ribose 1-phosphate. 5'-Methylthioadenosine + Orthophosphate <=> Adenine + S-Methyl-5-thio-D-ribose 1-phosphate (R01402, EC 2.4.2.28). Catalysed by purine-nucleoside/S-methyl-5'-thioadenosine phosphorylase / adenosine deaminase: Fbal_0801.
  2,3-Diketo-5-methylthiopentyl-1-phosphate <=> 1,2-Dihydroxy-5-(methylthio)pent-1-en-3-one. 2,3-Diketo-5-methylthiopentyl-1-phosphate + H2O <=> 1,2-Dihydroxy-5-(methylthio)pent-1-en-3-one + Orthophosphate (R07395, EC 3.1.3.77). Catalysed by enolase-phosphatase E1: Fbal_3776.
  trans-Anhydromevalonate 5-phosphate <=> Isopentenyl phosphate. trans-Anhydromevalonate 5-phosphate <=> Isopentenyl phosphate + CO2 (R12895, EC 4.1.1.126). Catalysed by flavin prenyltransferase: Fbal_0583.
  Phosphoenolpyruvate <=> Pyruvate. ATP + Pyruvate <=> ADP + Phosphoenolpyruvate (R00200, EC 2.7.1.40). Catalysed by pyruvate kinase: Fbal_1967.
  5-Oxopentanoate <=> Glutarate. 5-Oxopentanoate + NAD+ + H2O <=> Glutarate + NADH + H+ (R02401, EC 1.2.1.20). Catalysed by succinate-semialdehyde dehydrogenase / glutarate-semialdehyde dehydrogenase: Fbal_0431.
  Glutaryl-CoA <=> Crotonoyl-CoA. Glutaryl-CoA + Electron-transferring flavoprotein <=> Crotonoyl-CoA + Reduced electron-transferring flavoprotein + CO2 (R02488, EC 1.3.8.6). Catalysed by glutaryl-CoA dehydrogenase: Fbal_1144.
  L-Lysine <=> D-Lysine (R00460, EC 5.1.1.10). Catalysed by amino-acid racemase: Fbal_0565.
  Uridine <=> alpha-D-Ribose 1-phosphate. Uridine + Orthophosphate <=> Uracil + alpha-D-Ribose 1-phosphate (R01876, EC 2.4.2.3). Catalysed by uridine phosphorylase: Fbal_0543, Fbal_3313.
  Cob(II)yrinate a,c diamide <=> Adenosyl cobyrinate a,c diamide. 2 ATP + 2 Cob(II)yrinate a,c diamide + [Reduced NADPH---hemoprotein reductase] <=> 2 Triphosphate + 2 Adenosyl cobyrinate a,c diamide + [Oxidized NADPH---hemoprotein reductase] (R12184, EC 2.5.1.17). Catalysed by cob(I)alamin adenosyltransferase: Fbal_3005; cob(I)alamin adenosyltransferase: Fbal_3012.
  Adenosyl cobyrinate hexaamide <=> Adenosyl cobinamide. ATP + Adenosyl cobyrinate hexaamide + (R)-1-Aminopropan-2-ol <=> ADP + Orthophosphate + Adenosyl cobinamide (R07302, EC 6.3.1.10). Catalysed by adenosylcobinamide-phosphate synthase: Fbal_0649.
  Adenosyl cobyrinate hexaamide <=> Adenosyl cobinamide phosphate. Adenosyl cobyrinate hexaamide + D-1-Aminopropan-2-ol O-phosphate + ATP <=> Adenosyl cobinamide phosphate + ADP + Orthophosphate (R06529, EC 6.3.1.10). Catalysed by adenosylcobinamide-phosphate synthase: Fbal_0649.
  5-Carboxy-2-pentenoyl-CoA <=> (3S)-3-Hydroxyadipyl-CoA. 5-Carboxy-2-pentenoyl-CoA + H2O <=> (3S)-3-Hydroxyadipyl-CoA (R06942, EC 4.2.1.17). Catalysed by 3-hydroxyacyl-CoA dehydrogenase / enoyl-CoA hydratase / 3-hydroxybutyryl-CoA epimerase: 3-hydroxyacyl-CoA dehydrogenase; 3-hydroxyacyl-CoA dehydrogenase / enoyl-CoA hydratase / 3-hydroxybutyryl-CoA epimerase / enoyl-CoA isomerase: Fbal_0012.
  (3S)-3-Hydroxyadipyl-CoA <=> 3-Oxoadipyl-CoA. (3S)-3-Hydroxyadipyl-CoA + NAD+ <=> 3-Oxoadipyl-CoA + NADH + H+ (R06941, EC 1.1.1.35). Catalysed by 3-hydroxyacyl-CoA dehydrogenase / enoyl-CoA hydratase / 3-hydroxybutyryl-CoA epimerase: 3-hydroxyacyl-CoA dehydrogenase; 3-hydroxyacyl-CoA dehydrogenase / enoyl-CoA hydratase / 3-hydroxybutyryl-CoA epimerase / enoyl-CoA isomerase: Fbal_0012.
  3-Oxoadipyl-CoA <=> Succinyl-CoA. Succinyl-CoA + Acetyl-CoA <=> CoA + 3-Oxoadipyl-CoA (R00829, EC 2.3.1.16). Catalysed by acetyl-CoA acyltransferase: Fbal_0011, Fbal_2631.
  Coproporphyrin III <=> Fe-coproporphyrin III. Fe-coproporphyrin III + 2 H+ <=> Coproporphyrin III + Fe2+ (R11329, EC 4.99.1.9). Catalysed by protoporphyrin/coproporphyrin ferrochelatase: Fbal_1188.
  3-Hydroxy-L-kynurenine <=> 3-Hydroxyanthranilate. 3-Hydroxy-L-kynurenine + H2O <=> 3-Hydroxyanthranilate + L-Alanine (R02668, EC 3.7.1.3). Catalysed by kynureninase: Fbal_3492.
  Oxaloacetate <=> L-Aspartate. L-Aspartate + 2-Oxoglutarate <=> Oxaloacetate + L-Glutamate (R00355, EC 2.6.1.1). Catalysed by aspartate aminotransferase: Fbal_1917.
  Pyruvate <=> L-Alanine. L-Alanine + 2-Oxoglutarate <=> Pyruvate + L-Glutamate (R00258, EC 2.6.1.2). Catalysed by alanine-synthesizing transaminase: Fbal_2373.
  Anthraniloyl-CoA <=> 2-Methylquinolin-4-ol. Anthraniloyl-CoA + 2 Malonyl-CoA <=> 2-Methylquinolin-4-ol + 3 CO2 + 3 CoA (R12049, EC 2.3.1.-). Catalysed by acyl carrier protein: Fbal_1398.
  Indoleglycerol phosphate <=> Indole. Indoleglycerol phosphate <=> Indole + D-Glyceraldehyde 3-phosphate (R02340, EC 4.2.1.20). Catalysed by tryptophan synthase alpha chain: Fbal_2541; tryptophan synthase beta chain: Fbal_2540.
  Acetate <=> Acetyl-CoA. ATP + Acetate + CoA <=> AMP + Diphosphate + Acetyl-CoA (R00235, EC 6.2.1.1). Catalysed by acetyl-CoA synthetase: Fbal_1642.
  5,10-Methylenetetrahydrofolate <=> 5-Methyltetrahydrofolate. 5-Methyltetrahydrofolate + NAD+ <=> 5,10-Methylenetetrahydrofolate + NADH + H+ (R07168, EC 1.5.1.54). Catalysed by methylenetetrahydrofolate reductase (NADH): Fbal_3511.
  Thiamin monophosphate <=> Thiamine. Thiamin monophosphate + H2O <=> Thiamine + Orthophosphate (R02135, EC 3.1.3.1, 3.1.3.100). Catalysed by alkaline phosphatase: Fbal_1247, Fbal_1817; ribosome biogenesis GTPase / thiamine phosphate phosphatase: Fbal_0507, Fbal_2072.
  L-Threonine <=> 2-Oxobutanoate. L-Threonine <=> 2-Oxobutanoate + Ammonia (R00996, EC 4.3.1.19). Catalysed by threonine dehydratase: Fbal_3646.
  (Gal)1 (GlcNAc)2 (S)1 <=> (Gal)1 (GlcNAc)1 (S)1. G13074 + H2O <=> G01391 + N-Acetyl-D-glucosamine (R07809, EC 3.2.1.52). Catalysed by hexosaminidase: Fbal_2922.
  (Gal)1 (GlcNAc)2 (S)2 <=> (Gal)1 (GlcNAc)1 (S)1. G13073 + H2O <=> G01391 + N-Acetyl-D-glucosamine 6-sulfate (R07810, EC 3.2.1.52). Catalysed by hexosaminidase: Fbal_2922.
  L-Tryptophan <=> 7-Chloro-L-tryptophan. L-Tryptophan + FADH2 + Cl- + Oxygen + H+ <=> 7-Chloro-L-tryptophan + FAD + 2 H2O (R09570, EC 1.14.19.9). Catalysed by tryptophan 7-halogenase: Fbal_1097, Fbal_2925.
  7,8-Dihydroneopterin 3'-triphosphate <=> 6-Pyruvoyltetrahydropterin. 7,8-Dihydroneopterin 3'-triphosphate <=> 6-Pyruvoyltetrahydropterin + Triphosphate (R04286, EC 4.2.3.12). Catalysed by 6-pyruvoyltetrahydropterin/6-carboxytetrahydropterin synthase: Fbal_1383.
  Ammonia <=> L-Glutamine. ATP + L-Glutamate + Ammonia <=> ADP + Orthophosphate + L-Glutamine (R00253, EC 6.3.1.2). Catalysed by glutamine synthetase: Fbal_0091, Fbal_1136, Fbal_1137.
  (2R)-3-Sulfolactate <=> 3-Sulfopyruvate. (2R)-3-Sulfolactate + NAD+ <=> 3-Sulfopyruvate + NADH + H+ (R07136, EC 1.1.1.37). Catalysed by malate dehydrogenase: Fbal_3374.
  3-Oxopropanoate <=> Acetyl-CoA. 3-Oxopropanoate + CoA + NAD+ <=> Acetyl-CoA + CO2 + NADH + H+ (R00705, EC 1.2.1.18, 1.2.1.27). Catalysed by malonate-semialdehyde dehydrogenase (acetylating) / methylmalonate-semialdehyde dehydrogenase: Fbal_1019, Fbal_1149.
  3-Oxopropanoate <=> Acetyl-CoA. 3-Oxopropanoate + CoA + NADP+ <=> Acetyl-CoA + CO2 + NADPH + H+ (R00706, EC 1.2.1.18). Catalysed by malonate-semialdehyde dehydrogenase (acetylating) / methylmalonate-semialdehyde dehydrogenase: Fbal_1019, Fbal_1149.
  O-Phospho-L-homoserine <=> L-Threonine. O-Phospho-L-homoserine + H2O <=> L-Threonine + Orthophosphate (R01466, EC 4.2.3.1). Catalysed by threonine synthase: Fbal_0768.
  Reduced FMN <=> FMN. Reduced FMN + NAD+ <=> FMN + NADH + H+ (R05705, EC 1.5.1.41). Catalysed by NAD(P)H-flavin reductase: Fbal_3571.
  5-Carboxymethyl-2-hydroxymuconate <=> 5-Carboxy-2-oxohept-3-enedioate (R04379, EC 5.3.3.10). Catalysed by 5-carboxymethyl-2-hydroxymuconate isomerase: Fbal_3007.
  D-Altronate <=> 2-Dehydro-3-deoxy-D-gluconate. D-Altronate <=> 2-Dehydro-3-deoxy-D-gluconate + H2O (R01540, EC 4.2.1.7). Catalysed by altronate dehydratase small subunit: Fbal_0610; altronate dehydratase large subunit: Fbal_0611.
  1-Dephospho-KDO2-lipid A <=> 1-PEtN-KDO2-lipid A. Phosphatidylethanolamine + 1-Dephospho-KDO2-lipid A <=> Diacylglycerol + 1-PEtN-KDO2-lipid A (R12202, EC 2.7.8.43). Catalysed by lipid A ethanolaminephosphotransferase: Fbal_3497.
  4'-Dephosphorylated 1-PEtN-KDO-lipid A <=> H. pylori KDO-lipid A. 4'-Dephosphorylated 1-PEtN-KDO-lipid A + H2O <=> H. pylori KDO-lipid A + (R)-3-(Tetradecanoyloxy)hexadecanoic acid (R12204, EC 3.1.1.-). Catalysed by lipid A 3-O-deacylase: Fbal_1816, Fbal_3123.
  L-Serine <=> Pyruvate. L-Serine <=> Pyruvate + Ammonia (R00220, EC 4.3.1.17, 4.3.1.19). Catalysed by L-serine dehydratase: Fbal_2517, Fbal_3324; threonine dehydratase: Fbal_3646.
  8-Amino-7-(carboxyamino)nonanoate <=> Dethiobiotin. 8-Amino-7-(carboxyamino)nonanoate + ATP <=> Dethiobiotin + ADP + Orthophosphate (R12934, EC 6.3.3.3). Catalysed by dethiobiotin synthetase: Fbal_1377.
  Decaprenol phosphate + UDP-N-acetyl-D-glucosamine <=> GlcNAc-pyrophosphoryldecaprenol. UDP-N-acetyl-D-glucosamine + Decaprenol phosphate <=> UMP + GlcNAc-pyrophosphoryldecaprenol (R12075, EC 2.7.8.35). Catalysed by UDP-GlcNAc:undecaprenyl-phosphate/decaprenyl-phosphate GlcNAc-1-phosphate transferase: Fbal_1071.
  S,S-Dimethyl-beta-propiothetin <=> Dimethyl sulfide + Acrylic acid (R02574, EC 4.4.1.3). Catalysed by dimethylpropiothetin dethiomethylase: Fbal_0538.
  1D-myo-Inositol 3-phosphate <=> myo-Inositol. 1D-myo-Inositol 3-phosphate + H2O <=> myo-Inositol + Orthophosphate (R01187, EC 3.1.3.25). Catalysed by myo-inositol-1(or 4)-monophosphatase: Fbal_2763.
  gamma-L-Glutamylputrescine <=> gamma-Glutamyl-gamma-aminobutyraldehyde. gamma-L-Glutamylputrescine + H2O + Oxygen <=> gamma-Glutamyl-gamma-aminobutyraldehyde + Ammonia + Hydrogen peroxide (R07415, EC 1.4.3.-). Catalysed by gamma-glutamylputrescine oxidase: Fbal_1135.
  (S)-Malate <=> Pyruvate + CO2. (S)-Malate + NADP+ <=> Pyruvate + CO2 + NADPH + H+ (R00216, EC 1.1.1.40). Catalysed by malate dehydrogenase (oxaloacetate-decarboxylating)(NADP+): Fbal_3519.
  UDP-alpha-D-galactose <=> UDP-glucose. UDP-glucose <=> UDP-alpha-D-galactose (R00291, EC 5.1.3.2). Catalysed by UDP-glucose 4-epimerase: Fbal_1088.
  sn-Glycerol 3-phosphate <=> 1-Acyl-sn-glycerol 3-phosphate. sn-Glycerol 3-phosphate + Acyl-CoA <=> 1-Acyl-sn-glycerol 3-phosphate + CoA (R00851, EC 2.3.1.15). Catalysed by glycerol-3-phosphate O-acyltransferase: Fbal_0182.
  1-Acyl-sn-glycerol 3-phosphate <=> Phosphatidate. Phosphatidate + CoA <=> 1-Acyl-sn-glycerol 3-phosphate + Acyl-CoA (R02241, EC 2.3.1.51). Catalysed by 1-acyl-sn-glycerol-3-phosphate acyltransferase: Fbal_3278.
  1,2-Diacyl-sn-glycerol <=> Triacylglycerol. Triacylglycerol + CoA <=> 1,2-Diacyl-sn-glycerol + Acyl-CoA (R02251, EC 2.3.1.20). Catalysed by wax synthase / diacylglycerol O-acyltransferase: Fbal_0748.
  (S)-1-Pyrroline-5-carboxylate <=> L-Proline. L-Proline + NAD+ <=> (S)-1-Pyrroline-5-carboxylate + NADH + H+ (R01248, EC 1.5.1.2). Catalysed by pyrroline-5-carboxylate reductase: Fbal_2944.
  3-(Methylthio)propanoyl-CoA <=> 3-(Methylthio)acryloyl-CoA. 3-(Methylthio)propanoyl-CoA + Acceptor <=> 3-(Methylthio)acryloyl-CoA + Reduced acceptor (R11130, EC 1.3.99.41). Catalysed by 3-(methylsulfanyl)propanoyl-CoA dehydrogenase: Fbal_1932, Fbal_3084.
  Prephenate <=> 3-(4-Hydroxyphenyl)pyruvate. Prephenate + NAD+ <=> 3-(4-Hydroxyphenyl)pyruvate + CO2 + NADH + H+ (R01728, EC 1.3.1.12). Catalysed by chorismate mutase / prephenate dehydrogenase: Fbal_0744.
  Succinate semialdehyde <=> Succinate. Succinate semialdehyde + NAD+ + H2O <=> Succinate + NADH + H+ (R00713, EC 1.2.1.16). Catalysed by succinate-semialdehyde dehydrogenase / glutarate-semialdehyde dehydrogenase: Fbal_0431.
  Succinate semialdehyde <=> Succinate. Succinate semialdehyde + NADP+ + H2O <=> Succinate + NADPH + H+ (R00714, EC 1.2.1.16, 1.2.1.79). Catalysed by succinate-semialdehyde dehydrogenase / glutarate-semialdehyde dehydrogenase: Fbal_0431.
  (Gal)2 (GalNAc)1 (GlcA)1 (Xyl)1 (Ser)1 <=> (Gal)2 (GalNAc)1 (GlcA)2 (Xyl)1 (Ser)1. UDP-D-glucuronate + G00158 <=> UDP + G00159 (R05931, EC 2.4.1.226). Catalysed by chondroitin synthase: Fbal_0446.
  (Gal)2 (GalNAc)1 (GlcA)2 (Xyl)1 (Ser)1 <=> (Gal)2 (GalNAc)2 (GlcA)2 (Xyl)1 (Ser)1. UDP-N-acetyl-D-galactosamine + G00159 <=> UDP + G00160 (R05932, EC 2.4.1.175). Catalysed by chondroitin synthase: Fbal_0446.
  Choline phosphate <=> CDP-choline. CTP + Choline phosphate <=> Diphosphate + CDP-choline (R01890, EC 2.7.7.15). Catalysed by choline-phosphate cytidylyltransferase: Fbal_0144.
  L-Ornithine <=> D-Ornithine (R00672, EC 5.1.1.10). Catalysed by amino-acid racemase: Fbal_0565.
  L-Arogenate <=> L-Phenylalanine. L-Arogenate <=> L-Phenylalanine + H2O + CO2 (R00691, EC 4.2.1.51). Catalysed by chorismate mutase / prephenate dehydratase: Fbal_0753.
  D-Glucose 1-phosphate <=> D-Glucose 6-phosphate (R08639, EC 5.4.2.2). Catalysed by phosphoglucomutase: Fbal_2366.
  Hexadecanoic acid <=> Palmitoyl-CoA. ATP + Hexadecanoic acid + CoA <=> AMP + Palmitoyl-CoA + Diphosphate (R01280, EC 6.2.1.3). Catalysed by long-chain-fatty-acid---CoA ligase: Fbal_0108, Fbal_1347, Fbal_1719, Fbal_1722, Fbal_3026, Fbal_3779.
  D-Ribose 5-phosphate <=> 5-Phospho-alpha-D-ribose 1-diphosphate. ATP + D-Ribose 5-phosphate <=> AMP + 5-Phospho-alpha-D-ribose 1-diphosphate (R01049, EC 2.7.6.1). Catalysed by ribose-phosphate pyrophosphokinase: Fbal_2829.
  2-Oxoadipate <=> Glutaryl-CoA. 2-Oxoadipate + CoA + NAD+ <=> Glutaryl-CoA + CO2 + NADH + H+ (R01933, EC 1.2.1.-). Catalysed by dihydrolipoyl dehydrogenase: Fbal_0372; 2-oxoglutarate dehydrogenase E2 component (dihydrolipoamide succinyltransferase): Fbal_2486.
  Malonyl-[acyl-carrier protein] + Hexadecanoyl-[acp] <=> 3-Oxostearoyl-[acp]. Hexadecanoyl-[acp] + Malonyl-[acyl-carrier protein] <=> 3-Oxostearoyl-[acp] + Acyl-carrier protein + CO2 (R07762, EC 2.3.1.179, 2.3.1.41). Catalysed by 3-oxoacyl-[acyl-carrier-protein] synthase I: Fbal_2615; 3-oxoacyl-[acyl-carrier-protein] synthase II: Fbal_1399.
  3-Oxostearoyl-[acp] <=> (3R)-3-Hydroxyoctadecanoyl-[acyl-carrier protein]. 3-Oxostearoyl-[acp] + NADPH + H+ <=> (3R)-3-Hydroxyoctadecanoyl-[acyl-carrier protein] + NADP+ (R07763, EC 1.1.1.100). Catalysed by 3-oxoacyl-[acyl-carrier protein] reductase: Fbal_1024, Fbal_1397.
  (3R)-3-Hydroxyoctadecanoyl-[acyl-carrier protein] <=> (2E)-Octadecenoyl-[acp]. (3R)-3-Hydroxyoctadecanoyl-[acyl-carrier protein] <=> (2E)-Octadecenoyl-[acp] + H2O (R07764, EC 2.3.1.-, 4.2.1.-). Catalysed by 3-hydroxyacyl-[acyl-carrier-protein] dehydratase: Fbal_0963.
  Retinol <=> Retinal. Retinol + NAD+ <=> Retinal + NADH + H+ (R02124, EC 1.1.1.1). Catalysed by S-(hydroxymethyl)glutathione dehydrogenase / alcohol dehydrogenase: Fbal_2057.
  CoA <=> Acyl-carrier protein. CoA + Apo-[acyl-carrier protein] <=> Adenosine 3',5'-bisphosphate + Acyl-carrier protein (R01625, EC 2.7.8.7). Catalysed by holo-[acyl-carrier protein] synthase: Fbal_0734.
  Acyl-carrier protein <=> Pantetheine 4'-phosphate. Acyl-carrier protein + H2O <=> Pantetheine 4'-phosphate + Apo-[acyl-carrier protein] (R01623, EC 3.1.4.14). Catalysed by acyl carrier protein phosphodiesterase: Fbal_2780.
  Pantetheine 4'-phosphate <=> Dephospho-CoA. Dephospho-CoA + H2O <=> Pantetheine 4'-phosphate + AMP (R03036, EC 3.6.1.9). Catalysed by nucleoside triphosphate diphosphatase: Fbal_0843.

Name of this pathway: Metabolic pathways - Ferrimonas balearica
KEGG pathway fbl01100
